GCA_002222615.2 (dienerlab/2026_strain_course): glucosylglycerol biosynthesis
Organism: an organism or community that the file does not name
6 reactions and 2 genes.

- Glucose-1-phosphate <-> D-glucose-6-phosphate in the cytosol. alpha-D-Glucose 1-phosphate 1,6-phosphomutase (EC 5.4.2.2), encoded by CP022412_2_3144. KEGG R08639; MetaNetX MNXR102548.
- Ribose 1-phosphate <-> ribose-5-phosphate in the cytosol. D-Ribose 1,5-phosphomutase (EC 5.4.2.2), encoded by CP022412_2_3144. MetaNetX MNXR106810.
- alpha-D-Hexose 1-phosphate <-> alpha-D-Hexose 6-phosphate in the cytosol. alpha-D-Hexose 1-phosphate 1,6-phosphomutase (EC 5.4.2.2), encoded by CP022412_2_3144. KEGG R03319; MetaNetX MNXR108091.
- H+ + Glycerol-3-phosphate + ADPglucose <-> ADP + 2-(beta-D-Glucosyl)-sn-glycerol 3-phosphate in the cytosol. ADP-glucose:sn-glycerol-3-phosphate 2-b-D-glucosyltransferase (EC 2.4.1.213), encoded by CP022412_2_206.
- Glucose-1-phosphate <-> beta-D-Glucose 6-phosphate in the cytosol. alpha-D-glucose 1,6-phosphomutase (EC 5.4.2.2), encoded by CP022412_2_3144.
- Ribose 1-phosphate <-> alpha-D-Ribose 5-phosphate in the cytosol. D-Ribose 1,5-phosphomutase (EC 5.4.2.2), encoded by CP022412_2_3144.